AGORA2 Helicobacter pylori GAM105Ai: Aminosugar metabolism
Organism: Helicobacter pylori GAM105Ai
11 reactions and 12 genes.
Reactions are grouped by the subsystem they have in other AGORA2 strains.

1. Phosphoacetylglucosamine Mutase, EC 5.4.2.3
   N-acetyl-D-glucosamine 6-phosphate(2-) <-> N-Acetyl-D-glucosamine 1-phosphate  (cytoplasm)
   Genes: WP_001928586.1 or HMPREF1394_RS09550

2. UDP-N-Acetylglucosamine Diphosphorylase, EC 2.7.7.23
   N-Acetyl-D-glucosamine 1-phosphate + proton + UTP -> Diphosphate + UDP-N-acetyl-alpha-D-glucosamine(2-)  (cytoplasm)
   Genes: 1159022.3.1015_5_4.peg

3. UDP-N-Acetylglucosamine 4-Epimerase, EC 5.1.3.7
   UDP-N-acetyl-alpha-D-glucosamine(2-) <-> UDP-N-acetyl-D-galactosamine(2-)  (cytoplasm)
   Genes: HMPREF1394_RS06070

4. UDP-N-acetylglucosamine acyltransferase, EC 2.3.1.129
   (R)-3-Hydroxytetradecanoyl-[acyl-carrier protein] + UDP-N-acetyl-alpha-D-glucosamine(2-) <-> acyl carrier protein + UDP-3-O-(3-hydroxytetradecanoyl)-N-acetylglucosamine  (cytoplasm)
   Genes: WP_000034115.1 or HMPREF1394_RS09110

5. UDP-N-acetylglucosamine 1-carboxyvinyltransferase (EC 2.5.1.7)
   Phosphoenolpyruvate + UDP-N-acetyl-alpha-D-glucosamine(2-) <-> hydrogenphosphate + UDP-N-acetyl-3-O-(1-carboxyvinyl)-D-glucosamine  (cytoplasm)
   Genes: WP_001928262.1 or HMPREF1394_RS08145

6. N-Acetylneuraminate 9-Phosphate Pyruvate-Lyase (Pyruvate-Phosphorylating), EC 2.5.1.57
   N-acetyl-D-mannosamine 6-phosphate(2-) + Water + Phosphoenolpyruvate -> N-Acetylneuraminate 9-phosphate + hydrogenphosphate  (cytoplasm)
   Genes: WP_000655110.1

7. N-acetylneuraminate synthase, EC 2.5.1.56, 4.1.3.19
   N-acetyl-D-mannosamine + Water + Phosphoenolpyruvate -> N-acetylneuraminate + hydrogenphosphate  (cytoplasm)
   Genes: WP_000655110.1

8. CMP Sialic Acid Synthase, EC 2.7.7.43
   N-acetylneuraminate + CTP -> CMP-N-acetyl-beta-neuraminate(2-) + Diphosphate  (cytoplasm)
   Genes: HMPREF1394_RS07610

9. UDPglucosamine 4-epimerase
   UDP-glucosamine <-> UDP-galactosamine  (cytoplasm)
   Genes: HMPREF1394_RS06070

10. Glucosamine-6-Phosphate Deaminase, EC 3.5.99.6
   D-Glucosamine 6-phosphate + Water -> D-Fructose 6-phosphate + Ammonium  (cytoplasm)
   Genes: WP_001927915.1

11. Glutamine-Fructose-6-Phosphate Transaminase, EC 2.6.1.16
   D-Fructose 6-phosphate + L-glutamine -> D-Glucosamine 6-phosphate + L-glutamate  (cytoplasm)
   Genes: 1159022.3.1314.peg

Genes: WP_001928586.1, HMPREF1394_RS09550, WP_000655110.1, HMPREF1394_RS07610, HMPREF1394_RS06070, WP_001927915.1, 1159022.3.1314.peg, WP_000034115.1, HMPREF1394_RS09110, WP_001928262.1, HMPREF1394_RS08145, 1159022.3.1015_5_4.peg